CL_bin_20_pep (JianfengLiu1/Biohydrogen_GEMs_iMeta): Alanine and Aspartate Metabolism
Organism: an organism or community that the file does not name
6 reactions and 5 genes.
The model file names no subsystems; reactions are grouped by the subsystem or pathway that their identifiers have in BiGG, VMH, KEGG or MetaCyc, so a group may be only a fragment of its pathway.

- 2-Oxoglutarate + L-Alanine ⇌ L-Glutamate + Pyruvate in the cytosol. L-alanine transaminase (EC 2.6.1.2), encoded by CL_bin_20_GM000234 or CL_bin_20_GM000313.
- 2-Oxoglutarate + L-Aspartate ⇌ L-Glutamate + Oxaloacetate in the cytosol. Aspartate transaminase (EC 2.6.1.1), encoded by CL_bin_20_GM000647.
- L-Alanine ⇌ D-Alanine in the cytosol. Alanine racemase (EC 5.1.1.1), no gene assigned.
- L-Asparagine + H2O → L-Aspartate + Ammonium in the cytosol. L-asparaginase (EC 3.5.1.1, 3.5.1.38, 3.5.5.4), encoded by CL_bin_20_GM001815.
- L-Aspartate + ATP + L-Glutamine + H2O → AMP + L-Asparagine + L-Glutamate + H+ + Diphosphate in the cytosol. Asparagine synthase (glutamine-hydrolysing) (EC 6.3.5.4), encoded by CL_bin_20_GM001594.
- L-Aspartate + ATP + Ammonia → ADP + L-Asparagine + Phosphate in the cytosol. Asparagine synthetase, no gene assigned.